One subsystem of AGORA2 Salmonella enterica subsp enterica serovar Enteritidis str CDC 2010K 1882, a genome-scale metabolic model of Salmonella enterica subsp enterica serovar Enteritidis str CDC 2010K 1882, version 2.01: 11 reactions and 17 genes.

1. S Propane 1 2 diol dehydratase, EC 4.2.1.28
   (S)-propane-1,2-diol -> H2O + Propanal  (cytosol)
   Genes: SEEE1882_RS36735 or SEEE1882_RS36745 or SEEE1882_RS36740

2. Acetoacetyl Coenzyme A:Acetate Coa-Transferase, EC 6.2.1.16
   Acetoacetate + ATP + CoA -> Acetoacetyl-CoA + AMP + Diphosphate  (cytosol)
   Genes: SEEE1882_RS43910 and unknown gene

3. 2-Oxobutanoate formate lyase, EC 2.3.1.54
   2-Oxobutanoate + CoA -> Formate + Propanoyl-CoA  (cytosol)
   Genes: (SEEE1882_RS45565 or SEEE1882_RS25680 or SEEE1882_RS46000 or SEEE1882_RS29600) or SEEE1882_RS29600

4. 2-Methylcitrate Synthase, EC 2.3.3.5
   H2O + Oxaloacetate + Propanoyl-CoA -> 2-methylcitrate(3-) + CoA + H+  (cytosol)
   Genes: SEEE1882_RS40805

5. 2-methylcitrate dehydratase, EC 4.2.1.79
   2-methylcitrate(3-) -> (Z)-but-2-ene-1,2,3-tricarboxylate + H2O  (cytosol)
   Genes: SEEE1882_RS40810

6. 2-methylisocitrate dehydratase, EC 4.2.1.99
   (Z)-but-2-ene-1,2,3-tricarboxylate + H2O -> (2S,3R)-3-hydroxybutane-1,2,3-tricarboxylate  (cytosol)

7. methylisocitrate lyase, EC 4.1.3.30
   (2S,3R)-3-hydroxybutane-1,2,3-tricarboxylate <-> Pyruvate + Succinate  (cytosol)
   Genes: SEEE1882_RS40800

8. Phosphate acetyltransferase, EC 2.3.1.8
   phosphate + Propanoyl-CoA -> CoA + Propanoyl phosphate  (cytosol)
   Genes: SEEE1882_RS32730

9. Propionate kinase, EC 2.7.2.1
   ADP + Propanoyl phosphate <-> ATP + Propionate  (cytosol)
   Genes: (SEEE1882_RS32725 or SEEE1882_RS29595) or SEEE1882_RS29595 or SEEE1882_RS36820

10. Acetate Coenzyme A Ligase (ADP-Forming), EC 6.2.1.13
   ATP + CoA + Propionate -> ADP + phosphate + Propanoyl-CoA  (cytosol)
   Genes: SEEE1882_RS28705 and SEEE1882_RS40815

11. Acetyl Coenzyme A Synthase (Propionate), EC 6.2.1.17
   ATP + CoA + Propionate -> AMP + Propanoyl-CoA + Diphosphate  (cytosol)
   Genes: SEEE1882_RS40815

Subsystem: Propanoate metabolism